# Arginine biosynthesis - Variovorax sp. PAMC26660
KEGG pathway vaz00220
Organism: Variovorax sp. PAMC26660 (Prokaryotes > Bacteria > Betaproteobacteria > Variovorax)
The steps and any description are KEGG's general ones. This genome's genes are matched to them by orthology.
Only part of this genome's gene assignments is listed here.
Class: Metabolism > Amino acid metabolism

[Ornithine biosynthesis, glutamate => ornithine (module M00028, complete in this genome)]
1. L-Glutamate => N-Acetyl-L-glutamate. Acetyl-CoA + L-Glutamate <=> CoA + N-Acetyl-L-glutamate (R00259, EC 2.3.1.1). Catalysed by glutamate N-acetyltransferase / amino-acid N-acetyltransferase: argJ (H7F35_05145); amino-acid N-acetyltransferase: argA (H7F35_31730).
2. N-Acetyl-L-glutamate => N-Acetyl-L-glutamate 5-phosphate. ATP + N-Acetyl-L-glutamate <=> ADP + N-Acetyl-L-glutamate 5-phosphate (R02649, EC 2.7.2.8). Catalysed by acetylglutamate kinase: argB (H7F35_16040).
3. N-Acetyl-L-glutamate 5-phosphate => N-Acetyl-L-glutamate 5-semialdehyde. N-Acetyl-L-glutamate 5-semialdehyde + Orthophosphate + NADP+ <=> N-Acetyl-L-glutamate 5-phosphate + NADPH + H+ (R03443, EC 1.2.1.38). Catalysed by N-acetyl-gamma-glutamyl-phosphate reductase: argC (H7F35_11010), argC (H7F35_26090).
4. N-Acetyl-L-glutamate 5-semialdehyde => N-Acetylornithine. N-Acetylornithine + 2-Oxoglutarate <=> N-Acetyl-L-glutamate 5-semialdehyde + L-Glutamate (R02283, EC 2.6.1.11). Catalysed by acetylornithine/N-succinyldiaminopimelate aminotransferase: H7F35_20355.
5. N-Acetylornithine => L-Ornithine. N-Acetylornithine + H2O <=> Acetate + L-Ornithine (R00669, EC 3.5.1.16). Catalysed by acetylornithine deacetylase: argE (H7F35_26140). Alternatively: N-Acetylornithine + L-Glutamate <=> L-Ornithine + N-Acetyl-L-glutamate (R02282, EC 2.3.1.35). Catalysed by glutamate N-acetyltransferase / amino-acid N-acetyltransferase: argJ.

[Arginine biosynthesis, ornithine => arginine (module M00844, complete in this genome)]
1. Carbamoyl phosphate + L-Ornithine => L-Citrulline. Carbamoyl phosphate + L-Ornithine <=> Orthophosphate + L-Citrulline (R01398, EC 2.1.3.3). Catalysed by ornithine carbamoyltransferase: argF (H7F35_20350).
2. L-Citrulline + L-Aspartate => N-(L-Arginino)succinate. ATP + L-Citrulline + L-Aspartate <=> AMP + Diphosphate + N-(L-Arginino)succinate (R01954, EC 6.3.4.5). Catalysed by argininosuccinate synthase: argG (H7F35_01920).
3. N-(L-Arginino)succinate => L-Arginine + Fumarate. N-(L-Arginino)succinate <=> Fumarate + L-Arginine (R01086, EC 4.3.2.1). Catalysed by argininosuccinate lyase: argH (H7F35_19795).

[Ornithine-ammonia cycle (module M00978, partly present)]
1. Ammonia => L-Glutamine. ATP + L-Glutamate + Ammonia <=> ADP + Orthophosphate + L-Glutamine (R00253, EC 6.3.1.2). Catalysed by glutamine synthetase: H7F35_12810.
2. L-Glutamine => Carbamoyl phosphate. 2 ATP + L-Glutamine + HCO3- + H2O <=> 2 ADP + Orthophosphate + L-Glutamate + Carbamoyl phosphate (R00575, EC 6.3.5.5). Catalysed by carbamoyl-phosphate synthase large subunit: carB (H7F35_32495); carbamoyl-phosphate synthase small subunit: carA (H7F35_32500).
3. Carbamoyl phosphate => L-Citrulline. Reaction R01398 (argF), as in step 1 of module M00844.
4. L-Citrulline => N-(L-Arginino)succinate. Reaction R01954 (argG), as in step 2 of module M00844.
5. N-(L-Arginino)succinate => L-Arginine. Reaction R01086 (argH), as in step 3 of module M00844.
6. L-Arginine => CO2 + Ammonia. Reaction R13308.

[Further reactions]
- N-Acetyl-L-citrulline => L-Citrulline. N-Acetyl-L-citrulline + H2O <=> Acetate + L-Citrulline (R09107, EC 3.5.1.16). Catalysed by acetylornithine deacetylase: argE.
- L-Arginine => L-Ornithine + Urea. L-Arginine + H2O <=> L-Ornithine + Urea (R00551, EC 3.5.3.1). Catalysed by arginase: rocF (H7F35_08645).
- L-Glutamate <=> Ammonia. L-Glutamate + NAD+ + H2O <=> 2-Oxoglutarate + Ammonia + NADH + H+ (R00243, EC 1.4.1.3). Catalysed by glutamate dehydrogenase (NAD(P)+): H7F35_08680.
- L-Glutamate <=> Ammonia. L-Glutamate + NADP+ + H2O <=> 2-Oxoglutarate + Ammonia + NADPH + H+ (R00248, EC 1.4.1.3, 1.4.1.4). Catalysed by glutamate dehydrogenase (NAD(P)+): H7F35_08680; glutamate dehydrogenase (NADP+): gdhA (H7F35_22220).
- L-Glutamine => Ammonia. L-Glutamine + H2O <=> L-Glutamate + Ammonia (R00256, EC 3.5.1.2, 3.5.1.38, 6.3.5.5). Catalysed by glutaminase: H7F35_12725; carbamoyl-phosphate synthase large subunit: carB; carbamoyl-phosphate synthase small subunit: carA; glutamin-(asparagin-)ase: H7F35_08245.
- Urea-1-carboxylate => CO2. Urea-1-carboxylate + H2O <=> 2 CO2 + 2 Ammonia (R00005, EC 3.5.1.54). Catalysed by allophanate hydrolase: atzF (H7F35_13425).
- Urea => Ammonia + HCO3-. Urea + 2 H2O <=> HCO3- + 2 Ammonia (R13420, EC 3.5.1.5). Catalysed by urease subunit alpha: ureC (H7F35_05220).
- 2-Oxoglutarate => L-Glutamate. L-Alanine + 2-Oxoglutarate <=> Pyruvate + L-Glutamate (R00258, EC 2.6.1.2). Catalysed by alanine-synthesizing transaminase: H7F35_23500.
- 2-Oxoglutarate => L-Glutamate. L-Aspartate + 2-Oxoglutarate <=> Oxaloacetate + L-Glutamate (R00355, EC 2.6.1.1). Catalysed by aspartate aminotransferase: H7F35_13720, H7F35_14270, H7F35_22435, H7F35_28605.

[Modules complete in this genome]
- Ornithine biosynthesis, glutamate => ornithine (M00028)
- Arginine biosynthesis, ornithine => arginine (M00844)
